Biosynthesis of secondary metabolites - Mauremys reevesii (Reeves's turtle) (part 2 of 3)
KEGG pathway mrv01110
Organism: Mauremys reevesii (Reeves's turtle) (Eukaryotes > Animals > Reptiles > Testudines)
Genes are placed on KEGG's reference pathway by orthology. The organism may not use every step.

## Further reactions
- L-Aspartate <=> Oxaloacetate. L-Aspartate + 2-Oxoglutarate <=> Oxaloacetate + L-Glutamate (R00355, EC 2.6.1.1). Catalysed by aspartate aminotransferase, cytoplasmic: GOT1, GOT1L1; aspartate aminotransferase, mitochondrial: GOT2.
- Pyruvate <=> Phosphoenolpyruvate. ATP + Pyruvate <=> ADP + Phosphoenolpyruvate (R00200, EC 2.7.1.40). Catalysed by pyruvate kinase: PKM (120372935); pyruvate kinase isozymes R/L: PKLR (120390465).
- Pyruvate <=> Acetyl-CoA. Pyruvate + CoA + NAD+ <=> Acetyl-CoA + CO2 + NADH + H+ (R00209, EC 1.2.1.104). Catalysed by pyruvate dehydrogenase E1 component subunit alpha: PDHA1 (120400523); pyruvate dehydrogenase E1 component subunit beta: PDHB (120369560); dihydrolipoyl dehydrogenase: DLD; pyruvate dehydrogenase E2 component (dihydrolipoyllysine-residue acetyltransferase): DLAT (120375602).
- Oxaloacetate <=> Phosphoenolpyruvate. GTP + Oxaloacetate <=> GDP + Phosphoenolpyruvate + CO2 (R00431, EC 4.1.1.32). Catalysed by phosphoenolpyruvate carboxykinase (GTP): PCK2 (120380519), PCK1 (120381155).
- Oxaloacetate <=> Phosphoenolpyruvate. ITP + Oxaloacetate <=> IDP + Phosphoenolpyruvate + CO2 (R00726, EC 4.1.1.32). Catalysed by phosphoenolpyruvate carboxykinase (GTP): PCK2, PCK1.
- Sinapyl alcohol <=> Syringyl lignin (R03919, EC 1.11.1.7). Catalysed by peroxiredoxin 6: PRDX6 (120370834).
- 3,4-Dihydroxy-L-phenylalanine <=> Dopamine. 3,4-Dihydroxy-L-phenylalanine <=> Dopamine + CO2 (R02080, EC 4.1.1.28). Catalysed by aromatic-L-amino-acid/L-tryptophan decarboxylase: DDC.
- Dopamine <=> 3,4-Dihydroxyphenylacetaldehyde. Dopamine + H2O + Oxygen <=> 3,4-Dihydroxyphenylacetaldehyde + Ammonia + Hydrogen peroxide (R04300, EC 1.4.3.21, 1.4.3.4). Catalysed by monoamine oxidase: 120389361, 120395245; primary-amine oxidase: AOC3 (120392047), LOC120392048 (120392048).
- L-Tyrosine <=> 3-(4-Hydroxyphenyl)pyruvate. L-Tyrosine + H2O + Oxygen <=> 3-(4-Hydroxyphenyl)pyruvate + Ammonia + Hydrogen peroxide (R00729, EC 1.4.3.2). Catalysed by L-amino-acid oxidase: 120383048, 120394231.
- L-Tyrosine <=> 3,4-Dihydroxy-L-phenylalanine. L-Tyrosine + Oxygen <=> 3,4-Dihydroxy-L-phenylalanine + H2O (R00731, EC 1.14.18.1). Catalysed by tyrosinase: TYR (120383812).
- L-Tyrosine <=> 3-(4-Hydroxyphenyl)pyruvate. L-Tyrosine + 2-Oxoglutarate <=> 3-(4-Hydroxyphenyl)pyruvate + L-Glutamate (R00734, EC 2.6.1.1, 2.6.1.5). Catalysed by tyrosine aminotransferase: TAT; aspartate aminotransferase, cytoplasmic: GOT1, GOT1L1; aspartate aminotransferase, mitochondrial: GOT2.
- L-Tyrosine <=> Tyramine. L-Tyrosine <=> Tyramine + CO2 (R00736, EC 4.1.1.28). Catalysed by aromatic-L-amino-acid/L-tryptophan decarboxylase: DDC.
- Tyramine <=> Dopamine. Tyramine + Oxygen + NADH + H+ <=> Dopamine + NAD+ + H2O (R02383, EC 1.14.18.1). Catalysed by tyrosinase: TYR.
- Coniferyl alcohol <=> Guaiacyl lignin (R02596, EC 1.11.1.7). Catalysed by peroxiredoxin 6: PRDX6.
- 4-Coumaryl alcohol <=> p-Hydroxyphenyl lignin (R04007, EC 1.11.1.7). Catalysed by peroxiredoxin 6: PRDX6.
- Dimethylallyl diphosphate <=> tRNA containing 6-isopentenyladenosine. Dimethylallyl diphosphate + tRNA adenine <=> Diphosphate + tRNA containing 6-isopentenyladenosine (R01122, EC 2.5.1.75). Catalysed by tRNA dimethylallyltransferase: TRIT1 (120389066).
- Menaquinone <=> Menaquinol. Menaquinone + H+ + NADH <=> Menaquinol + NAD+ (R02964, EC 1.6.5.2). Catalysed by NAD(P)H dehydrogenase (quinone): NQO1 (120384862).
- Menaquinol <=> 2,3-Epoxymenaquinone. 2,3-Epoxymenaquinone + Gla protein + H2O <=> Menaquinol + Gla protein precursor + CO2 + Oxygen (R09991, EC 4.1.1.90). Catalysed by vitamin K-dependent gamma-carboxylase: GGCX (120398325).
- Menaquinone <=> 2,3-Epoxymenaquinone. 2,3-Epoxymenaquinone + Dithiothreitol <=> Menaquinone + Oxidized dithiothreitol + H2O (R09992, EC 1.17.4.4). Catalysed by vitamin-K-epoxide reductase (warfarin-sensitive): VKORC1L1 (120387374), 120403351, 120403473.
- Phylloquinol <=> Phylloquinone. Phylloquinone + NADH + H+ <=> Phylloquinol + NAD+ (R03816, EC 1.6.5.2). Catalysed by NAD(P)H dehydrogenase (quinone): NQO1.
- Phylloquinone <=> Vitamin K1 epoxide. Phylloquinone + Oxidized dithiothreitol + H2O <=> Vitamin K1 epoxide + Dithiothreitol (R03511, EC 1.17.4.4). Catalysed by vitamin-K-epoxide reductase (warfarin-sensitive): VKORC1L1, 120403351, 120403473.
- Phylloquinol <=> Vitamin K1 epoxide. Gla protein + Vitamin K1 epoxide + H2O <=> Gla protein precursor + Phylloquinol + CO2 + Oxygen (R05144, EC 4.1.1.90). Catalysed by vitamin K-dependent gamma-carboxylase: GGCX.
- L-Histidine <=> Histamine. L-Histidine <=> Histamine + CO2 (R01167, EC 4.1.1.22). Catalysed by histidine decarboxylase: HDC (120372756).
- 2-Oxoglutarate <=> Succinyl-CoA. 2-Oxoglutarate + CoA + NAD+ <=> Succinyl-CoA + CO2 + NADH + H+ (R08549, EC 1.2.1.105). Catalysed by 2-oxoglutarate dehydrogenase E1 component: OGDHL (120368933), OGDH (120396464); dihydrolipoyl dehydrogenase: DLD; 2-oxoglutarate dehydrogenase E2 component (dihydrolipoamide succinyltransferase): DLST (120403266).
- L-Glutamate <=> L-Glutamyl 5-phosphate. ATP + L-Glutamate <=> ADP + L-Glutamyl 5-phosphate (R00239, EC 2.7.2.11). Catalysed by delta-1-pyrroline-5-carboxylate synthetase: ALDH18A1 (120368670).
- L-Glutamate <=> N-Acetyl-L-glutamate. Acetyl-CoA + L-Glutamate <=> CoA + N-Acetyl-L-glutamate (R00259, EC 2.3.1.1). Catalysed by N-acetylglutamate synthase: NAGS (120392252).
- Uroporphyrinogen I <=> Coproporphyrinogen I. Uroporphyrinogen I <=> Coproporphyrinogen I + 4 CO2 (R04972, EC 4.1.1.37). Catalysed by uroporphyrinogen decarboxylase: UROD.
- Coproporphyrinogen III <=> Coproporphyrin III. Coproporphyrinogen III + 3 Oxygen <=> Coproporphyrin III + 3 Hydrogen peroxide (R04178, EC 1.3.3.15). Catalysed by protoporphyrinogen/coproporphyrinogen III oxidase: PPOX.
- Heme <=> Biliverdin. Heme + 3 [Reduced NADPH---hemoprotein reductase] + 3 Oxygen <=> Biliverdin + CO + Fe2+ + 3 [Oxidized NADPH---hemoprotein reductase] + 3 H2O (R00311, EC 1.14.14.18). Catalysed by heme oxygenase 1: HMOX1 (120371148); heme oxygenase 2: HMOX2 (120373614).
- Heme <=> Heme O. Heme + H2O + trans,trans-Farnesyl diphosphate <=> Heme O + Diphosphate (R07411, EC 2.5.1.141). Catalysed by heme o synthase: 120383687.
- Heme O <=> Heme A. Heme O + H2O + 2 Acceptor <=> Heme A + 2 Reduced acceptor (R07412, EC 1.17.99.9). Catalysed by heme a synthase: COX15 (120368954).
- 3-Phospho-D-glycerate <=> 3-Phospho-D-glyceroyl phosphate. ATP + 3-Phospho-D-glycerate <=> ADP + 3-Phospho-D-glyceroyl phosphate (R01512, EC 2.7.2.3). Catalysed by phosphoglycerate kinase: PGK1 (120372533).
- 3-Phospho-D-glycerate <=> 3-Phosphonooxypyruvate. 3-Phospho-D-glycerate + NAD+ <=> 3-Phosphonooxypyruvate + NADH + H+ (R01513, EC 1.1.1.95). Catalysed by D-3-phosphoglycerate dehydrogenase / 2-oxoglutarate reductase: PHGDH (120370201).
- L-Serine <=> Pyruvate. L-Serine <=> Pyruvate + Ammonia (R00220, EC 4.3.1.17, 4.3.1.19). Catalysed by threonine dehydratase: LOC120368875 (120368875); L-serine/L-threonine ammonia-lyase: SDSL (120385896), 120385934.
- L-Serine <=> O-Phospho-L-serine. O-Phospho-L-serine + H2O <=> L-Serine + Orthophosphate (R00582, EC 3.1.3.3). Catalysed by phosphoserine phosphatase: PSPH (120387317).
- O-Phospho-L-serine <=> 3-Phosphonooxypyruvate. O-Phospho-L-serine + 2-Oxoglutarate <=> 3-Phosphonooxypyruvate + L-Glutamate (R04173, EC 2.6.1.52). Catalysed by phosphoserine aminotransferase: PSAT1 (120408682).
- L-Serine <=> L-Cysteine. L-Serine + Hydrogen sulfide <=> L-Cysteine + H2O (R00891, EC 4.2.1.22). Catalysed by cystathionine beta-synthase: LOC120388810 (120388810), LOC120405958 (120405958).
- L-Serine <=> L-Cystathionine. L-Serine + L-Homocysteine <=> L-Cystathionine + H2O (R01290, EC 4.2.1.22). Catalysed by cystathionine beta-synthase: LOC120388810, LOC120405958.
- L-Cystathionine <=> L-Cysteine. L-Cystathionine + H2O <=> L-Cysteine + Ammonia + 2-Oxobutanoate (R01001, EC 4.4.1.1). Catalysed by cystathionine gamma-lyase: CTH (120370486).
- L-Cystathionine <=> L-Homocysteine. L-Cystathionine + H2O <=> L-Homocysteine + Ammonia + Pyruvate (R01286, EC 4.4.1.13). Catalysed by kynurenine---oxoglutarate transaminase / cysteine-S-conjugate beta-lyase / glutamine---phenylpyruvate transaminase: KYAT3 (120371118).
- L-Homocysteine <=> L-Methionine. 5-Methyltetrahydrofolate + L-Homocysteine <=> Tetrahydrofolate + L-Methionine (R00946, EC 2.1.1.13). Catalysed by 5-methyltetrahydrofolate--homocysteine methyltransferase: MTR (120401372).
- 2-Oxo-5-methylthiopentanoic acid <=> Homomethionine. 2-Oxo-5-methylthiopentanoic acid + L-Amino acid <=> Homomethionine + 2-Oxo acid (R08622, EC 2.6.1.-). Catalysed by branched-chain amino acid aminotransferase: BCAT2, BCAT1.
- L-Homocysteine <=> L-Methionine. Betaine + L-Homocysteine <=> N,N-Dimethylglycine + L-Methionine (R02821, EC 2.1.1.5). Catalysed by betaine-homocysteine S-methyltransferase: LOC120408209 (120408209).
- D-Glycerate <=> 2-Phospho-D-glycerate. D-Glycerate + ATP <=> 2-Phospho-D-glycerate + ADP (R08572, EC 2.7.1.165). Catalysed by glycerate 2-kinase: GLYCTK (120369464).
- 2-Phospho-D-glycerate <=> Phosphoenolpyruvate. 2-Phospho-D-glycerate <=> Phosphoenolpyruvate + H2O (R00658, EC 4.2.1.11). Catalysed by enolase 1/2/3: ENO3 (120381932), ENO1 (120387905), ENO2 (120404429); enolase 4: ENO4 (120409521).
- 2-Phospho-D-glycerate <=> 3-Phospho-D-glycerate (R01518, EC 5.4.2.11). Catalysed by 2,3-bisphosphoglycerate-dependent phosphoglycerate mutase: LOC120398150 (120398150), PGAM1 (120409158); bisphosphoglycerate/phosphoglycerate mutase: BPGM (120380589).
- Ammonia <=> L-Glutamine. L-Glutamine + H2O <=> L-Glutamate + Ammonia (R00256, EC 3.5.1.2, 6.3.5.5). Catalysed by glutaminase: GLS (120374386); carbamoyl-phosphate synthase / aspartate carbamoyltransferase / dihydroorotase: CAD.
- L-Proline <=> (S)-1-Pyrroline-5-carboxylate. L-Proline + NAD+ <=> (S)-1-Pyrroline-5-carboxylate + NADH + H+ (R01248, EC 1.5.1.2). Catalysed by pyrroline-5-carboxylate reductase: PYCR1 (120383767), PYCR3 (120399331).
- L-Proline <=> (S)-1-Pyrroline-5-carboxylate. L-Proline + NADP+ <=> (S)-1-Pyrroline-5-carboxylate + NADPH + H+ (R01251, EC 1.5.1.2). Catalysed by pyrroline-5-carboxylate reductase: PYCR1, PYCR3.
- L-Proline <=> (S)-1-Pyrroline-5-carboxylate. L-Proline + Quinone <=> (S)-1-Pyrroline-5-carboxylate + Hydroquinone (R01253, EC 1.5.5.2). Catalysed by proline dehydrogenase: 120386290.
- ATP + Glycerol <=> ADP + sn-Glycerol 3-phosphate (R00847, EC 2.7.1.30). Catalysed by glycerol kinase: GK (120403353).
- ATP + Glycerone <=> ADP + Glycerone phosphate (R01011, EC 2.7.1.29). Catalysed by triose/dihydroxyacetone kinase / FAD-AMP lyase (cyclizing): TKFC (120405166).
- ADP <=> ATP. ATP + H2O <=> ADP + Orthophosphate (R00086, EC 3.6.1.15, 3.6.1.5, 3.6.1.-). Catalysed by adenosinetriphosphatase: ENTPD2 (120386768); apyrase: ENTPD1 (120369439), 120386571, 120386589, 120386878, ENTPD3 (120398094); nucleoside-triphosphatase: NTPCR (120400583).
- ATP + 1-Acylglycerol <=> ADP + 1-Acyl-sn-glycerol 3-phosphate (R02757, EC 2.7.1.94). Catalysed by acylglycerol kinase: AGK (120369195).
- Links 1-Acylglycerol and Glycerol. 1-Acylglycerol + H2O <=> Glycerol + Fatty acid (R01351, EC 3.1.1.23). Catalysed by acylglycerol lipase: MGLL (120409558); abhydrolase domain-containing protein 16A: ABHD16A (120392478).
- Links Glycerol and D-Glyceraldehyde. Glycerol + NAD+ <=> D-Glyceraldehyde + NADH + H+ (R01036, EC 1.1.1.21). Catalysed by aldehyde reductase: 120408529, AKR1B1 (120408610), 120408614.
- Links D-Glyceraldehyde and D-Glycerate. D-Glyceraldehyde + NAD+ + H2O <=> D-Glycerate + NADH + H+ (R01752, EC 1.2.1.3). Catalysed by aldehyde dehydrogenase (NAD+): ALDH2, ALDH3A2, ALDH16A1; aldehyde dehydrogenase family 9 member A1: ALDH9A1; aldehyde dehydrogenase family 7 member A1: ALDH7A1.
- Links Glycerol and Triacylglycerol. Glycerol + Fatty acid <=> Triacylglycerol (R01350, EC 3.1.1.34). Catalysed by lipoprotein lipase: LPL (120408560).
- Links Triacylglycerol and 1,2-Diacyl-sn-glycerol. Triacylglycerol + H2O <=> 1,2-Diacyl-sn-glycerol + Fatty acid (R02250, EC 3.1.1.3). Catalysed by bile salt-stimulated lipase: CEL (120386790); pancreatic triacylglycerol lipase: 120368748, 120409361; pancreatic lipase-related protein 3: 120409362; patatin-like phospholipase domain-containing protein 2: LOC120392979 (120392979), PNPLA2 (120403898); hepatic triacylglycerol lipase: LIPC (120373352); endothelial lipase: LIPG (120408544).
- 1,2-Diacyl-sn-glycerol <=> Phosphatidate. Phosphatidate + H2O <=> 1,2-Diacyl-sn-glycerol + Orthophosphate (R02239, EC 3.1.3.4). Catalysed by phospholipid phosphatase: PLPP3 (120371180), LOC120391484 (120391484), PLPP2 (120391866), PLPP1 (120408723); phosphatidate phosphatase LPIN: LPIN3 (120380219), LPIN2 (120397031), LPIN1 (120401098); diacylglycerol diphosphate phosphatase / phosphatidate phosphatase: PLPP5 (120397685), PLPP4 (120408977).
- Phosphatidylserine <=> Phosphatidylethanolamine. Phosphatidylserine <=> Phosphatidylethanolamine + CO2 (R02055, EC 4.1.1.65). Catalysed by phosphatidylserine decarboxylase: PISD (120386387), 120403186.
- Phosphatidylethanolamine <=> Phosphatidate. Phosphatidylethanolamine + H2O <=> Ethanolamine + Phosphatidate (R02051, EC 3.1.4.4). Catalysed by phospholipase D1/2: PLD1 (120372696), PLD2 (120381526); phospholipase D3/4: PLD3 (120388567), PLD4 (120403111), LOC120408979 (120408979).
- Phosphatidate <=> CDP-diacylglycerol. CTP + Phosphatidate <=> Diphosphate + CDP-diacylglycerol (R01799, EC 2.7.7.41). Catalysed by phosphatidate cytidylyltransferase: CDS2 (120397948), CDS1 (120406536).
- Phosphatidylcholine <=> Phosphatidate. Phosphatidylcholine + H2O <=> Phosphatidate + Choline (R01310, EC 3.1.4.4). Catalysed by phospholipase D1/2: PLD1, PLD2; phospholipase D3/4: PLD3, PLD4, LOC120408979.
- Phosphatidate <=> 1-Acyl-sn-glycerol 3-phosphate. Phosphatidate + CoA <=> 1-Acyl-sn-glycerol 3-phosphate + Acyl-CoA (R02241, EC 2.3.1.51). Catalysed by lysophosphatidate acyltransferase: AGPAT2 (120386607), AGPAT1 (120392455); lysocardiolipin and lysophospholipid acyltransferase: LCLAT1 (120400961); lysophospholipid acyltransferase 1/2: MBOAT1 (120399468), MBOAT2 (120400415); lysophosphatidic acid acyltransferase / lysophosphatidylinositol acyltransferase: AGPAT3 (120389177), AGPAT4 (120400712); lysophosphatidiate acyltransferase: AGPAT5 (120402108).
- 1,2-Diacyl-sn-glycerol <=> Phosphatidate. ATP + 1,2-Diacyl-sn-glycerol <=> ADP + Phosphatidate (R02240, EC 2.7.1.107). Catalysed by diacylglycerol kinase (ATP): DGKD (120371450), DGKK (120371891), DGKG (120371984), DGKH (120376294), DGKE (120383433), DGKA (120390992), DGKI (120395635), DGKB (120397561), DGKZ (120402962), DGKQ (120407308).
- Links Triacylglycerol and 1,2-Diacyl-sn-glycerol. Triacylglycerol + CoA <=> 1,2-Diacyl-sn-glycerol + Acyl-CoA (R02251, EC 2.3.1.20). Catalysed by diacylglycerol O-acyltransferase 1: 120384334, DGAT1 (120398746); diacylglycerol O-acyltransferase 2: 120371561, DGAT2 (120405842); 2-acylglycerol O-acyltransferase 3: MOGAT3 (120381617).
- Phosphatidylcholine <=> (9Z,12Z,15Z)-Octadecatrienoic acid. Phosphatidylcholine + H2O <=> 1-Acyl-sn-glycero-3-phosphocholine + (9Z,12Z,15Z)-Octadecatrienoic acid (R07859, EC 3.1.1.4). Catalysed by secretory phospholipase A2: PLA2G12B (120369488), PLA2G10 (120372808), LOC120383866 (120383866), PLA2G3 (120385887), PLA2G1B (120385957), PROCA1 (120387557), LOC120387728 (120387728), LOC120387729 (120387729), LOC120403628 (120403628); phospholipase B1, membrane-associated: PLB1 (120402058); cytosolic phospholipase A2: PLA2G4A (120370232), LOC120380092 (120380092), LOC120380093 (120380093), LOC120380100 (120380100), LOC120380338 (120380338), LOC120380930 (120380930), LOC120384955 (120384955), LOC120392593 (120392593), PLA2G4B (120403377), LOC120404423 (120404423), LOC120404471 (120404471), LOC120404486 (120404486), LOC120404503 (120404503), LOC120404532 (120404532), LOC120404546 (120404546), LOC120405295 (120405295); calcium-independent phospholipase A2: PLA2G6 (120384418); HRAS-like suppressor 3: 120368604, 120368605, 120368606, 120368607, 120369472, 120388009.
- Phosphatidylcholine <=> (9Z,12Z,15Z)-Octadecatrienoic acid. Phosphatidylcholine + H2O <=> 2-Acyl-sn-glycero-3-phosphocholine + (9Z,12Z,15Z)-Octadecatrienoic acid (R07860, EC 3.1.1.32). Catalysed by HRAS-like suppressor 3: 120368604, 120368605, 120368606, 120368607, 120369472, 120388009.
- Phosphatidylethanolamine <=> 1,2-Diacyl-sn-glycerol. Phosphatidylethanolamine + H2O <=> 1,2-Diacyl-sn-glycerol + Ethanolamine phosphate (R02052, EC 3.1.4.62). Catalysed by sphingomyelin synthase / ceramide phosphoethanolamine synthase / phosphatidylethanolamine phospholipase C: SGMS1 (120368753), SGMS2 (120406220); ceramide phosphoethanolamine synthase / phosphatidylethanolamine phospholipase C: SAMD8 (120368723).
- Phosphatidylethanolamine <=> Phosphatidyl-N-methylethanolamine. S-Adenosyl-L-methionine + Phosphatidylethanolamine <=> S-Adenosyl-L-homocysteine + Phosphatidyl-N-methylethanolamine (R02056, EC 2.1.1.17). Catalysed by phosphatidylethanolamine/phosphatidyl-N-methylethanolamine N-methyltransferase: PEMT (120373546).
- Phosphatidyl-N-methylethanolamine <=> Phosphatidyl-N-dimethylethanolamine. S-Adenosyl-L-methionine + Phosphatidyl-N-methylethanolamine <=> S-Adenosyl-L-homocysteine + Phosphatidyl-N-dimethylethanolamine (R03424, EC 2.1.1.71). Catalysed by phosphatidylethanolamine/phosphatidyl-N-methylethanolamine N-methyltransferase: PEMT.
- Phosphatidyl-N-dimethylethanolamine <=> Phosphatidylcholine. S-Adenosyl-L-methionine + Phosphatidyl-N-dimethylethanolamine <=> S-Adenosyl-L-homocysteine + Phosphatidylcholine (R01320, EC 2.1.1.71). Catalysed by phosphatidylethanolamine/phosphatidyl-N-methylethanolamine N-methyltransferase: PEMT.
- Phosphatidylethanolamine <=> 1,2-Diacyl-sn-glycerol. CDP-ethanolamine + 1,2-Diacyl-sn-glycerol <=> CMP + Phosphatidylethanolamine (R02057, EC 2.7.8.1). Catalysed by ethanolaminephosphotransferase: SELENOI (120401316); choline/ethanolamine phosphotransferase: CEPT1 (120403809).
- Phosphatidylserine <=> Phosphatidylethanolamine. Phosphatidylethanolamine + L-Serine <=> Phosphatidylserine + Ethanolamine (R07376, EC 2.7.8.29). Catalysed by phosphatidylserine synthase 2: PTDSS2 (120403852).
- ADP <=> ATP. ATP + NDP <=> ADP + Nucleoside triphosphate (R00331, EC 2.7.4.6). Catalysed by nucleoside-diphosphate kinase: NME4 (120373172), NME3 (120374109), 120383351, NME1 (120383352), NME6 (120395700), NME7 (120399313); adenylate/nucleoside-diphosphate kinase: AK9 (120400510).
- L-Ornithine <=> L-Glutamate 5-semialdehyde. L-Ornithine + 2-Oxoglutarate <=> L-Glutamate 5-semialdehyde + L-Glutamate (R00667, EC 2.6.1.13). Catalysed by ornithine--oxo-acid transaminase: OAT (120368648).
- L-Glutamate 5-semialdehyde <=> L-Glutamyl 5-phosphate. L-Glutamate 5-semialdehyde + Orthophosphate + NADP+ <=> L-Glutamyl 5-phosphate + NADPH + H+ (R03313, EC 1.2.1.41). Catalysed by delta-1-pyrroline-5-carboxylate synthetase: ALDH18A1.
- L-Ornithine <=> Putrescine. L-Ornithine <=> Putrescine + CO2 (R00670, EC 4.1.1.17). Catalysed by ornithine decarboxylase: AZIN2 (120389401), ODC1 (120401279).
- N-Methylputrescine <=> 1-Methylpyrrolinium. N-Methylputrescine + Oxygen + H+ <=> 1-Methylpyrrolinium + Hydrogen peroxide + Ammonia (R04027, EC 1.4.3.21). Catalysed by primary-amine oxidase: AOC3, LOC120392048.
- S-Adenosylmethioninamine + Putrescine <=> Spermidine. S-Adenosylmethioninamine + Putrescine <=> 5'-Methylthioadenosine + Spermidine (R01920, EC 2.5.1.16). Catalysed by spermidine synthase: SRM (120387853).
- sn-Glycerol 3-phosphate <=> Glycerone phosphate. sn-Glycerol 3-phosphate + NAD+ <=> Glycerone phosphate + NADH + H+ (R00842, EC 1.1.1.8). Catalysed by glycerol-3-phosphate dehydrogenase (NAD+): 120375032, GPD1 (120391340), GPD1L (120398773).
- sn-Glycerol 3-phosphate <=> Glycerone phosphate. sn-Glycerol 3-phosphate + FAD <=> Glycerone phosphate + FADH2 (R00848, EC 1.1.5.3). Catalysed by glycerol-3-phosphate dehydrogenase: GPD2 (120374773).
- sn-Glycerol 3-phosphate <=> 1-Acyl-sn-glycerol 3-phosphate. sn-Glycerol 3-phosphate + Acyl-CoA <=> 1-Acyl-sn-glycerol 3-phosphate + CoA (R00851, EC 2.3.1.15). Catalysed by glycerol-3-phosphate O-acyltransferase 1/2: GPAT2 (120398338), GPAM (120409562); glycerol-3-phosphate O-acyltransferase 3/4: GPAT4 (120398730), GPAT3 (120407002).
- D-Ribulose 5-phosphate <=> D-Xylulose 5-phosphate (R01529, EC 5.1.3.1). Catalysed by ribulose-phosphate 3-epimerase: RPE (120374659).
- 4-Hydroxy-3-polyprenylbenzoate <=> 3,4-Dihydroxy-5-polyprenylbenzoate. 4-Hydroxy-3-polyprenylbenzoate + 2 Reduced [2Fe-2S] ferredoxin + Oxygen + 2 H+ <=> 3,4-Dihydroxy-5-polyprenylbenzoate + 2 Oxidized [2Fe-2S] ferredoxin + H2O (R08770, EC 1.14.15.45). Catalysed by 4-hydroxy-3-polyprenylbenzoate 5-hydroxylase / 2-methoxy-6-polyprenylphenol 4-hydroxylase: COQ6 (120403091).
- 3,4-Dihydroxy-5-polyprenylbenzoate <=> 3-Methoxy-4-hydroxy-5-polyprenylbenzoate. 3,4-Dihydroxy-5-polyprenylbenzoate + S-Adenosyl-L-methionine <=> 3-Methoxy-4-hydroxy-5-polyprenylbenzoate + S-Adenosyl-L-homocysteine (R08771, EC 2.1.1.114). Catalysed by polyprenyldihydroxybenzoate methyltransferase / 3-demethylubiquinol 3-O-methyltransferase: COQ3 (120401866).
- 3-Methoxy-4-hydroxy-5-polyprenylbenzoate <=> 2-Polyprenyl-6-methoxyphenol. 3-Methoxy-4-hydroxy-5-polyprenylbenzoate <=> 2-Polyprenyl-6-methoxyphenol + CO2 (R08772, EC 4.1.1.130). Catalysed by 4-hydroxy-3-methoxy-5-polyprenylbenzoate decarboxylase: COQ4 (120386875).
- 2-Polyprenyl-6-methoxyphenol <=> 2-Polyprenyl-6-methoxy-1,4-benzoquinone. 2-Polyprenyl-6-methoxyphenol + Oxygen <=> 2-Polyprenyl-6-methoxy-1,4-benzoquinone + H2O (R08773, EC 1.14.13.-). Catalysed by 4-hydroxy-3-polyprenylbenzoate 5-hydroxylase / 2-methoxy-6-polyprenylphenol 4-hydroxylase: COQ6.
- 2-Polyprenyl-6-methoxy-1,4-benzoquinone <=> 2-Polyprenyl-3-methyl-6-methoxy-1,4-benzoquinone. 2-Polyprenyl-6-methoxy-1,4-benzoquinone + S-Adenosyl-L-methionine <=> 2-Polyprenyl-3-methyl-6-methoxy-1,4-benzoquinone + S-Adenosyl-L-homocysteine (R08774). Catalysed by 2-methoxy-6-polyprenyl-1,4-benzoquinol methylase: COQ5.
- 2-Polyprenyl-3-methyl-6-methoxy-1,4-benzoquinone <=> 2-Polyprenyl-3-methyl-5-hydroxy-6-methoxy-1,4-benzoquinone. 2-Polyprenyl-3-methyl-6-methoxy-1,4-benzoquinone + Reduced acceptor + Oxygen <=> 2-Polyprenyl-3-methyl-5-hydroxy-6-methoxy-1,4-benzoquinone + Acceptor + H2O (R08775, EC 1.14.13.-). Catalysed by 3-demethoxyubiquinol 3-hydroxylase: COQ7.
- 2-Polyprenyl-3-methyl-5-hydroxy-6-methoxy-1,4-benzoquinone <=> Ubiquinone. 2-Polyprenyl-3-methyl-5-hydroxy-6-methoxy-1,4-benzoquinone + S-Adenosyl-L-methionine <=> Ubiquinone + S-Adenosyl-L-homocysteine (R08781, EC 2.1.1.64). Catalysed by polyprenyldihydroxybenzoate methyltransferase / 3-demethylubiquinol 3-O-methyltransferase: COQ3.
- 2-Polyprenyl-3-methyl-6-methoxy-1,4-benzoquinone <=> 2-Polyprenyl-3-methyl-5-hydroxy-6-methoxy-1,4-benzoquinone. 2-Polyprenyl-3-methyl-6-methoxy-1,4-benzoquinone + NADH + Oxygen <=> 2-Polyprenyl-3-methyl-5-hydroxy-6-methoxy-1,4-benzoquinone + NAD+ + H2O (R13408, EC 1.14.13.253). Catalysed by 3-demethoxyubiquinone 3-hydroxylase (NADH): COQ7.
- D-Fructose 6-phosphate <=> D-Fructose 1,6-bisphosphate. ATP + D-Fructose 6-phosphate <=> ADP + D-Fructose 1,6-bisphosphate (R00756, EC 2.7.1.11). Catalysed by 6-phosphofructokinase 1: PFKL (120371919), PFKM (120390899), PFKP (120398732).
- D-Fructose 1,6-bisphosphate <=> Glycerone phosphate + D-Glyceraldehyde 3-phosphate (R01068, EC 4.1.2.13). Catalysed by fructose-bisphosphate aldolase, class I: ALDOC (120387590), ALDOA (120405377), ALDOB (120407816).
- D-Glyceraldehyde 3-phosphate <=> Glycerone phosphate (R01015, EC 5.3.1.1). Catalysed by triosephosphate isomerase (TIM): TPI1 (120395227).
- D-Glyceraldehyde 3-phosphate <=> 3-Phospho-D-glyceroyl phosphate. D-Glyceraldehyde 3-phosphate + Orthophosphate + NAD+ <=> 3-Phospho-D-glyceroyl phosphate + NADH + H+ (R01061, EC 1.2.1.12). Catalysed by glyceraldehyde 3-phosphate dehydrogenase (phosphorylating): GAPDH (120375638); glyceraldehyde-3-phosphate dehydrogenase (phosphorylating), spermatogenic: 120390299.
- D-Glyceraldehyde 3-phosphate + D-Fructose 6-phosphate <=> D-Erythrose 4-phosphate + D-Xylulose 5-phosphate. D-Fructose 6-phosphate + D-Glyceraldehyde 3-phosphate <=> D-Erythrose 4-phosphate + D-Xylulose 5-phosphate (R01067, EC 2.2.1.1). Catalysed by transketolase: TKT (120368632), TKTL1 (120388647).
- D-Glyceraldehyde 3-phosphate + Sedoheptulose 7-phosphate <=> D-Xylulose 5-phosphate + D-Ribose 5-phosphate. Sedoheptulose 7-phosphate + D-Glyceraldehyde 3-phosphate <=> D-Ribose 5-phosphate + D-Xylulose 5-phosphate (R01641, EC 2.2.1.1). Catalysed by transketolase: TKT, TKTL1.
- D-Ribose 5-phosphate <=> 5-Phospho-alpha-D-ribose 1-diphosphate. ATP + D-Ribose 5-phosphate <=> AMP + 5-Phospho-alpha-D-ribose 1-diphosphate (R01049, EC 2.7.6.1). Catalysed by ribose-phosphate pyrophosphokinase: PRPS1 (120371535), PRPS2 (120384698).
- D-Ribose 5-phosphate <=> D-Ribulose 5-phosphate (R01056, EC 5.3.1.6). Catalysed by ribose 5-phosphate isomerase A: RPIA (120407042).
- D-Glyceraldehyde 3-phosphate + Sedoheptulose 7-phosphate <=> D-Erythrose 4-phosphate + D-Fructose 6-phosphate. Sedoheptulose 7-phosphate + D-Glyceraldehyde 3-phosphate <=> D-Erythrose 4-phosphate + D-Fructose 6-phosphate (R08575, EC 2.2.1.2). Catalysed by transaldolase: TALDO1 (120404627).
- D-Fructose 6-phosphate <=> D-Fructose 1,6-bisphosphate. D-Fructose 1,6-bisphosphate + H2O <=> D-Fructose 6-phosphate + Orthophosphate (R00762, EC 3.1.3.11). Catalysed by fructose-1,6-bisphosphatase I: 120407916, FBP1 (120407917).
